# ABC transporters - Francisella tularensis subsp. novicida DPG 3A-IS
KEGG pathway fty02010
Organism: Francisella tularensis subsp. novicida DPG 3A-IS (Prokaryotes > Bacteria > other Gammaproteobacteria > Francisella)
Genes are placed on KEGG's reference pathway by orthology. The organism may not use every step.
Class: Environmental Information Processing > Membrane transport

Interactions and regulation (reference wiring, genes placed by orthology)
* Key: -> activation, -| inhibition, => induced expression, =| repressed expression, --- binding, -+- dissociation, ..> indirect effect, -/- lost interaction, ... state change.
* Lipoprotein is linked to the complex of lolD + CH70_1561 [lolC_E_F] (relation type not given)
* Putrescine is linked to the complex of CH70_1311 [potI] + CH70_1309 [potG] + CH70_1487 [potF] + CH70_1310 [potH] (relation type not given)
* Lipopolysaccharide is linked to the complex of lptB + lptG + lptF (relation type not given)
* D-Methionine is linked to the complex of CH70_832 [metN] + metQ (relation type not given)
* Oligopeptide is linked to the complex of CH70_324 [oppF] + CH70_323 [oppD] + CH70_322 [oppC] + CH70_321 [oppB] + CH70_320 [oppA] (relation type not given)
* Phospholipid is linked to the complex of CH70_1741 [mlaF]/CH70_658 [mlaF] + CH70_1742 [mlaE]/CH70_661 [mlaE] + CH70_1744 [mlaC] + mlaD/CH70_657 [mlaD] + CH70_1745 [mlaB] (relation type not given)

Genes
* CH70_1487: bacterial extracellular solute-binding family protein [K11073]
* CH70_1311: binding--dependent transport system inner membrane component family protein [K11074]
* CH70_1310: binding--dependent transport system inner membrane component family protein [K11075]
* CH70_1309: polyamine ABC transporter, ATP-binding family protein [K11076; EC 7.6.2.16]
* CH70_1744: toluene tolerance, Ttg2 family protein [K07323]
* mlaD (CH70_1743): outer membrane lipid asymmetry maintenance protein MlaD [K02067]
* CH70_657: mce related family protein [K02067]
* CH70_1742: ABC transport permease subunit [K02066]
* CH70_661: ABC transport permease subunit [K02066]
* CH70_1745: STAS domain protein [K07122]
* CH70_1741: ABC transporter family protein [K02065]
* CH70_658: ABC transporter family protein [K02065]
* metQ (CH70_831): D-methionine-binding lipometQ domain protein [K02072, K02073]
* CH70_832: ABC transporter family protein [K02071]
* CH70_320: bacterial extracellular solute-binding s, 5 Middle family protein [K15580]
* CH70_321: binding--dependent transport system inner membrane component family protein [K15581]
* CH70_322: binding--dependent transport system inner membrane component family protein [K15582]
* CH70_323: hypothetical protein [K15583]
* CH70_324: hypothetical protein [K10823]
* CH70_1561: liporeleasing system, transmembrane, LolC/E family protein [K09808]
* lolD (CH70_1560): liporeleasing system, ATP-binding protein [K09810; EC 7.6.2.-]
* lptF (CH70_1389): LPS export ABC transporter permease LptF [K07091]
* lptG (CH70_1390): LPS export ABC transporter permease LptG [K11720]
* lptB (CH70_1149): LPS export ABC transporter ATP-binding protein [K06861; EC 7.5.2.5]
* msbA (CH70_307): lipid A export permease/ATP-binding protein MsbA [K11085; EC 7.5.2.6]
* cydC (CH70_1408): thiol reductant ABC exporter, CydC subunit [K16012]
* cydD (CH70_1407): thiol reductant ABC exporter, CydD subunit [K16013]
* CH70_199: ABC transporter family protein [K02471]
